Arginine and proline metabolism in Escherichia coli p0305293 11
Subsystem of AGORA2 Escherichia coli p0305293 11, a genome-scale metabolic model of Escherichia coli p0305293 11, version 2.01. It holds 35 reactions and 30 genes.

- 5-Deoxyadenosine + H2O => 5-deoxyribose + Adenine in the cytosol. 5-deoxyadenosine nuclosidase, no gene assigned.
- trans-Aconitate + S-Adenosyl-L-methionine => E-3-carboxy-2-pentenedioate 6-methyl ester + S-Adenosyl-L-homocysteine in the cytosol. Trans-aconitate methyltransferase (EC 2.1.1.144), encoded by ECP030529311_RS10590.
- N(2)-acetyl-L-ornithine + 2-Oxoglutarate <=> 2-acetamido-5-oxopentanoate + L-glutamate in the cytosol. acetylornithine transaminase (EC 2.6.1.11), encoded by 1116099.3.4505_7.peg.
- ATP + L-glutamate => ADP + L-Glutamate 5-phosphate in the cytosol. glutamate 5-kinase (EC 2.7.2.11), encoded by 1116099.3.576.peg.
- L-Glutamate 5-phosphate + H+ + NADPH <=> L-Glutamate 5-semialdehyde + NADP+ + phosphate in the cytosol. Glutamate-5-semialdehyde dehydrogenase, reversible (EC 1.2.1.41), encoded by 1116099.3.577.peg.
- N(2)-acetyl-L-ornithine + L-glutamate <=> N-acetyl-L-glutamate(2-) + Ornithine in the cytosol. ornithine transacetylase (EC 2.3.1.35), encoded by 1116099.3.4504.peg.
- N-acetyl-L-glutamate(2-) + ATP => N-acetyl-L-gamma-glutamyl phosphate(3-) + ADP in the cytosol. acetylglutamate kinase (EC 2.7.2.8), encoded by ECP030529311_RS23335.
- S-Adenosyl-L-methionine + H+ => S-Adenosylmethioninamine + CO2 in the cytosol. Adenosylmethionine Decarboxylase (EC 4.1.1.50), encoded by ECP030529311_RS02425.
- Allophanate + H2O + 3 H+ => 2 CO2 + 2 Ammonium in the cytosol. allophanate hydrolase (EC 3.5.1.54), encoded by ECP030529311_RS05160 and ECP030529311_RS05155.
- 4-Guanidinobutanamide + H2O => 4-Guanidinobutanoate + Ammonium in the cytosol. amidase (EC 3.5.1.4), encoded by ECP030529311_RS03080.
- H2O + 2-Phenylacetamide => Ammonium + phenylacetate in the cytosol. amidase (EC 3.5.1.4), encoded by ECP030529311_RS03080.
- Acetamide + H2O => Acetate + Ammonium in the cytosol. amidase (EC 3.5.1.4), encoded by ECP030529311_RS03080.
- Acrylamide + H2O => acrylate + Ammonium in the cytosol. amidase (EC 3.5.1.4), encoded by ECP030529311_RS03080.
- L-arginine + H+ => agmatinium(2+) + CO2 in the cytosol. arginine decarboxylase (EC 4.1.1.19), encoded by ECP030529311_RS24325 or ECP030529311_RS17740.
- agmatinium(2+) + H2O => Putrescine + Urea in the cytosol. agmatinase (EC 3.5.3.11), encoded by ECP030529311_RS17730.
- 2-Oxoglutarate + Putrescine => 4-Aminobutanal + L-glutamate in the cytosol. Putrescine Transaminase (EC 2.6.1.29), encoded by ECP030529311_RS18880.
- L-arginine + Succinyl-CoA => CoA + H+ + N2-Succinyl-L-arginine in the cytosol. Arginine succinyltransferase (EC 2.3.1.109), encoded by ECP030529311_RS11725.
- 2 H2O + 2 H+ + N2-Succinyl-L-arginine => CO2 + 2 Ammonium + N2-Succinyl-L-ornithine in the cytosol. Succinylarginine dihydrolase (EC 2.6.1.69), encoded by ECP030529311_RS11715.
- 2-Oxoglutarate + N2-Succinyl-L-ornithine => L-glutamate + N2-Succinyl-L-glutamate 5-semialdehyde in the cytosol. Succinylornithine transaminase (EC 2.6.1.81), encoded by ECP030529311_RS11730.
- H2O + NAD+ + N2-Succinyl-L-glutamate 5-semialdehyde => 2 H+ + NADH + N2-Succinyl-L-glutamate in the cytosol. Succinylglutamic semialdehyde dehydrogenase (EC 1.2.1.71), encoded by ECP030529311_RS11720.
- H2O + N2-Succinyl-L-glutamate => L-glutamate + Succinate in the cytosol. Succinylglutamate desuccinylase (EC 3.5.1.96), encoded by ECP030529311_RS11710.
- ATP + CO2 + Ammonium => ADP + Carbamoyl phosphate + 2 H+ in the cytosol. Carbamate kinase, encoded by ECP030529311_RS04305 or ECP030529311_RS03415.
- 2-Oxoglutarate + erythro-4-hydroxy-L-glutamate(1-) => 4-hydroxy-2-oxoglutarate(2-) + L-glutamate in the cytosol. L-Erythro-4-Hydroxyglutamate:2-Oxoglutarate Aminotransferase (EC 2.6.1.1), encoded by ECP030529311_RS07050.
- 4-hydroxy-2-oxoglutarate(2-) <=> glyoxylate + Pyruvate in the cytosol. 2-dehydro-3-deoxy-phosphogluconate aldolase (EC 4.1.2.14), encoded by ECP030529311_RS12290 and (ECP030529311_RS17695 or ECP030529311_RS12290).
- gamma-glutamyl-gamma-butyraldehyde + H2O + NADP+ <=> gamma-glutamyl-gamma aminobutyric acid + 2 H+ + NADPH in the cytosol. gamma-glutamyl-gamma aminobutyric acid dehydrogenase (EC 1.2.1.-), encoded by ECP030529311_RS09620.
- gamma-glutamyl-gamma-butyraldehyde + H2O + NAD+ <=> gamma-glutamyl-gamma aminobutyric acid + 2 H+ + NADH in the cytosol. Gamma-glutamyl-gamma aminobutyric acid dehydrogenase, NAD (EC 1.2.1.-), encoded by ECP030529311_RS09620.
- 5-Methylthioadenosine + H2O => 5-Methylthio-D-ribose + Adenine in the cytosol. methylthioadenosine nucleosidase (EC 3.2.2.16), encoded by ECP030529311_RS02625 and ECP030529311_RS02625.
- NADP+ + L-proline <=> 1-Pyrroline-5-carboxylate + 2 H+ + NADPH in the cytosol. L-ProlineNADP+ 5-oxidoreductase (EC 1.5.1.2), encoded by ECP030529311_RS03600.
- NAD+ + L-proline => 1-Pyrroline-5-carboxylate + 2 H+ + NADH in the cytosol. L-ProlineNAD+ 5-Oxidoreductase (EC 1.5.1.2, 1.5.99.8), encoded by ECP030529311_RS03600.
- FAD + L-proline => 1-Pyrroline-5-carboxylate + FADH2 + H+ in the cytosol. Proline Dehydrogenase (EC 1.5.-.-, 1.5.99.8), encoded by ECP030529311_RS07505.
- trans-4-hydroxy-L-proline + FAD <=> L-1-Pyrroline-3-hydroxy-5-carboxylate + FADH2 + H+ in the cytosol. Proline dehydrogenase (trans-4-Hydroxy-L-proline) (EC 1.5.99.8), encoded by ECP030529311_RS07505.
- Glutathionylspermidine + H2O => Reduced glutathione + Spermidine in the cytosol. Glutathionylspermidine amidase (EC 3.5.1.78), encoded by ECP030529311_RS18440.
- ATP + Reduced glutathione + Spermidine => ADP + Glutathionylspermidine + H+ + phosphate in the cytosol. Glutathionylspermidine synthetase (EC 6.3.1.8), encoded by ECP030529311_RS18440.
- Acetyl-CoA + Spermidine => N(1)-acetylspermidinium(2+) + CoA + H+ in the cytosol. Spermidine acetyltransferase (EC 2.3.1.57), encoded by ECP030529311_RS08345.
- Acetyl-CoA + Spermidine => CoA + H+ + N(8)-acetylspermidinium(2+) in the cytosol. Spermidine acetyltransferase (N8) (EC 2.3.1.57, 2.6.1.29), encoded by ECP030529311_RS08345.